One subsystem of SRR9274816.asm1 (Gibbons-Lab/2021_microbiome_course_data), a genome-scale metabolic model of an organism or community that the file does not name: 6 reactions and 3 genes.
The model file names no subsystems; reactions are grouped by the subsystem or pathway that their identifiers have in BiGG, VMH, KEGG or MetaCyc, so a group may be only a fragment of its pathway.

1. Iron transport from ferric dicitrate via ABC system  periplasm
   ATP [cytosol] + Fe(III)dicitrate [periplasm] + H2O [cytosol] → ADP [cytosol] + Fe(III)dicitrate [cytosol] + H+ [cytosol] + Phosphate [cytosol]
   Genes: k141_44_31 or k141_50_75

2. Ferric dicitrate chelation
   2 Citrate + Iron (Fe3+) ⇌ Fe(III)dicitrate  (cytosol)
   Genes: none (spontaneous)

3. Ferrypioverdine  Pputida specific  Ton dependent transport
   Ferrypyoverdine P putida KT2440 specific [extracellular space] + H+ [periplasm] → Ferrypyoverdine P putida KT2440 specific [periplasm] + H+ [cytosol]

4. Ferrypyoverdine  dissociation reduction  Pputida specific
   2 Ferrypyoverdine P putida KT2440 specific + Reduced pyrroloquinoline-quinone ⇌ 2 Fe2+ + 2 H+ + Pyrroloquinoline-quinone + 2 Pyoverdine P putida specific  (periplasm)

5. Pyoverdine export system
   ATP [cytosol] + H2O [cytosol] + Pyoverdine P putida specific [periplasm] → ADP [cytosol] + H+ [cytosol] + Phosphate [cytosol] + Pyoverdine P putida specific [extracellular space]
   Genes: k141_44_159

6. Ferripyoverdine complex formation  P putida KT2440 specific
   Iron (Fe3+) + Pyoverdine P putida specific ⇌ Ferrypyoverdine P putida KT2440 specific  (extracellular space)
   Genes: none (spontaneous)

Subsystem: Iron uptake and metabolism